Valine, leucine and isoleucine degradation - Chlamydia trachomatis G/9301
KEGG pathway ctv00280
Organism: Chlamydia trachomatis G/9301 (Prokaryotes > Bacteria > Chlamydiota > Chlamydia)
Projected from a reference pathway through KEGG orthologs, so not all of it need apply to this organism.
Class: Metabolism > Amino acid metabolism

## Reactions
* 4-Methyl-2-oxopentanoate + Thiamin diphosphate => 3-Methyl-1-hydroxybutyl-ThPP. 4-Methyl-2-oxopentanoate + Thiamin diphosphate <=> 3-Methyl-1-hydroxybutyl-ThPP + CO2 (R07601, EC 1.2.4.4). Catalysed by 2-oxoisovalerate dehydrogenase E1 component: CTG9301_01750.
* 3-Methyl-1-hydroxybutyl-ThPP + Enzyme N6-(lipoyl)lysine <=> [Dihydrolipoyllysine-residue (2-methylpropanoyl)transferase] S-(3-methylbutanoyl)dihydrolipoyllysine + Thiamin diphosphate (R07602, EC 1.2.4.4). Catalysed by 2-oxoisovalerate dehydrogenase E1 component: CTG9301_01750.
* Enzyme N6-(dihydrolipoyl)lysine => Enzyme N6-(lipoyl)lysine. Enzyme N6-(dihydrolipoyl)lysine + NAD+ <=> Enzyme N6-(lipoyl)lysine + NADH + H+ (R07618, EC 1.8.1.4). Catalysed by dihydrolipoyl dehydrogenase: CTG9301_02935.
* L-Leucine <=> 4-Methyl-2-oxopentanoate. L-Leucine + H2O + NAD+ <=> 4-Methyl-2-oxopentanoate + Ammonia + NADH + H+ (R01088, EC 1.4.1.9). Catalysed by leucine dehydrogenase: CTG9301_04105.
* 3-Methyl-2-oxobutanoic acid + Thiamin diphosphate => 2-Methyl-1-hydroxypropyl-ThPP. 3-Methyl-2-oxobutanoic acid + Thiamin diphosphate <=> 2-Methyl-1-hydroxypropyl-ThPP + CO2 (R07599, EC 1.2.4.4). Catalysed by 2-oxoisovalerate dehydrogenase E1 component: CTG9301_01750.
* 2-Methyl-1-hydroxypropyl-ThPP + Enzyme N6-(lipoyl)lysine <=> [Dihydrolipoyllysine-residue (2-methylpropanoyl)transferase] S-(2-methylpropanoyl)dihydrolipoyllysine + Thiamin diphosphate (R07600, EC 1.2.4.4). Catalysed by 2-oxoisovalerate dehydrogenase E1 component: CTG9301_01750.
* (S)-3-Methyl-2-oxopentanoic acid + Thiamin diphosphate => 2-Methyl-1-hydroxybutyl-ThPP. (S)-3-Methyl-2-oxopentanoic acid + Thiamin diphosphate <=> 2-Methyl-1-hydroxybutyl-ThPP + CO2 (R07603, EC 1.2.4.4). Catalysed by 2-oxoisovalerate dehydrogenase E1 component: CTG9301_01750.
* Enzyme N6-(lipoyl)lysine + 2-Methyl-1-hydroxybutyl-ThPP => [Dihydrolipoyllysine-residue (2-methylpropanoyl)transferase] S-(2-methylbutanoyl)dihydrolipoyllysine + Thiamin diphosphate. 2-Methyl-1-hydroxybutyl-ThPP + Enzyme N6-(lipoyl)lysine <=> [Dihydrolipoyllysine-residue (2-methylpropanoyl)transferase] S-(2-methylbutanoyl)dihydrolipoyllysine + Thiamin diphosphate (R07604, EC 1.2.4.4). Catalysed by 2-oxoisovalerate dehydrogenase E1 component: CTG9301_01750.
* L-Valine <=> 3-Methyl-2-oxobutanoic acid. L-Valine + H2O + NAD+ <=> 3-Methyl-2-oxobutanoic acid + Ammonia + NADH + H+ (R01434, EC 1.4.1.9). Catalysed by leucine dehydrogenase: CTG9301_04105.
